One subsystem of Path2Models BMID000000140440, a genome-scale metabolic model of Helicobacter pylori (strain PeCan4): 16 reactions and 5 genes.
The model assigns no subsystems; reactions are grouped by the KEGG pathway of their KEGG reaction, so a group may be only a fragment of its pathway. Arrows are two-way because the pipeline did not curate directions.

- 3-hydroxy-3-methyl-2-oxobutanoate ⇌ 2-acetyllactate in the intracellular. 2-Acetolactate methylmutase (EC 1.1.1.86, 5.4.99.3), encoded by HPPC_01675.
- H(+) + 2 pyruvate ⇌ CO(2) + 2-acetyllactate in the intracellular. pyruvate:pyruvate acetaldehydetransferase (decarboxylating) (EC 2.2.1.6, 4.1.3.18), no gene assigned.
- H(+) + 2-oxobutanoate + pyruvate ⇌ (S)-2-hydroxy-2-ethyl-3-oxobutanoate + CO(2) in the intracellular. pyruvate:2-oxobutanoate acetaldehydetransferase (decarboxylating) (EC 2.2.1.6, 4.1.3.18), no gene assigned.
- (S)-2-hydroxy-2-ethyl-3-oxobutanoate ⇌ (R)-3-hydroxy-3-methyl-2-oxopentanoate in the intracellular. (S)-2-Aceto-2-hydroxybutanoate:NADP+ oxidoreductase (isomerizing) (EC 1.1.1.86, 5.4.99.3), encoded by HPPC_01675.
- H(+) + (R)-3-hydroxy-3-methyl-2-oxopentanoate + NADPH ⇌ (2R,3R)-2,3-dihydroxy-3-methylpentanoate + NADP(+) in the intracellular. (R)-2,3-Dihydroxy-3-methylpentanoate:NADP+ oxidoreductase (isomerizing) (EC 1.1.1.86), encoded by HPPC_01675.
- H2O + (S)-3-methyl-2-oxovalerate ⇌ (2R,3R)-2,3-dihydroxy-3-methylpentanoate in the intracellular. (R)-2,3-Dihydroxy-3-methylpentanoate hydro-lyase (EC 4.2.1.9), encoded by MetaCyc_GH9T_1044_MONOMER.
- H(+) + 3-hydroxy-3-methyl-2-oxobutanoate + NADPH ⇌ NADP(+) + 2,3-dihydroxy-3-methylbutanoate in the intracellular. (R)-2,3-Dihydroxy-3-methylbutanoate:NADP+ oxidoreductase (isomerizing) (EC 1.1.1.86), encoded by HPPC_01675.
- 2,3-dihydroxy-3-methylbutanoate ⇌ H2O + 3-methyl-2-oxobutanoate in the intracellular. 2,3-Dihydroxy-3-methylbutanoate hydro-lyase (EC 4.2.1.9), encoded by MetaCyc_GH9T_1044_MONOMER.
- 3-methyl-2-oxobutanoate + L-glutamate ⇌ L-valine zwitterion + 2-oxoglutarate in the intracellular. L-Valine:2-oxoglutarate aminotransferase (EC 2.6.1.42, 2.6.1.6), encoded by HPPC_07185 or MetaCyc_GH9T_1421_MONOMER.
- 2-oxoglutarate + L-isoleucine zwitterion ⇌ (S)-3-methyl-2-oxovalerate + L-glutamate in the intracellular. L-Isoleucine:2-oxoglutarate aminotransferase (EC 2.6.1.42, 2.6.1.67), encoded by HPPC_07185 or MetaCyc_GH9T_1421_MONOMER.
- H2O + L-isoleucine zwitterion + NAD(+) ⇌ H(+) + NADH(2-) + NH4(+) + (S)-3-methyl-2-oxovalerate in the intracellular. L-Isoleucine:NAD+ oxidoreductase(deaminating) (EC 1.4.1.9), encoded by HPPC_07185.
- H(+) + NADH(2-) + NH4(+) + 4-methyl-2-oxopentanoate ⇌ L-leucine zwitterion + H2O + NAD(+) in the intracellular. L-leucine:NAD+ oxidoreductase (deaminating) (EC 1.4.1.9), encoded by HPPC_07185.
- 4-methyl-2-oxopentanoate + L-glutamate ⇌ L-leucine zwitterion + 2-oxoglutarate in the intracellular. L-Leucine:2-oxoglutarate aminotransferase (EC 2.6.1.42, 2.6.1.6, 2.6.1.67), encoded by HPPC_07185 or MetaCyc_GH9T_1421_MONOMER.
- H(+) + NADH(2-) + NH4(+) + 3-methyl-2-oxobutanoate ⇌ L-valine zwitterion + H2O + NAD(+) in the intracellular. L-Valine:NAD+ oxidoreductase(deaminating) (EC 1.4.1.23, 1.4.1.9), encoded by HPPC_07185.
- 3-methyl-2-oxobutanoate + L-alanine zwitterion ⇌ L-valine zwitterion + pyruvate in the intracellular. L-Valine:pyruvate aminotransferase (EC 2.6.1.66), encoded by HPPC_07185.
- NH4(+) + 2-oxobutanoate ⇌ L-threonine zwitterion in the intracellular. L-threonine ammonia-lyase (2-oxobutanoate-forming) (EC 4.3.1.19), encoded by MetaCyc_GH9T_123_MONOMER.

Subsystem: Valine, leucine and isoleucine biosynthesis